Carbohydrates and related molecules in an organism or community that the file does not name
Subsystem of carve_LBmedium_gram_Btheta (inestm28/BioinformaticsDissertation2022), a genome-scale metabolic model of an organism or community that the file does not name. It holds 5 reactions and 4 genes.
The model file names no subsystems; reactions are grouped by the subsystem or pathway that their identifiers have in BiGG, VMH, KEGG or MetaCyc, so a group may be only a fragment of its pathway.

- Aminoacetaldehyde C2H5NO + H2O + Nicotinamide adenine dinucleotide => Glycine + 2 H+ + Nicotinamide adenine dinucleotide - reduced in the cytosol. Aldehyde dehydrogenase  aminoacetaldehyde  NAD, no gene assigned.
- L-Arabinose + H+ + Nicotinamide adenine dinucleotide phosphate - reduced <=> L Arabinitol + Nicotinamide adenine dinucleotide phosphate in the cytosol. Arabinose reductase (EC 1.1.1.2, 1.1.1.21), encoded by WP_011107747.1.
- Alpha L Arabinan + 3 H2O => 3 L-Arabinose in the extracellular space. Alpha N arabinofuranosidase, encoded by WP_008767360.1 or WP_011107210.1.
- 2-Methylcitrate <=> Methylisocitrate in the cytosol. Methyl cis aconitase, no gene assigned.
- Beta D glucose 6 phosphate <=> Beta D Glucose 1 phosphate in the cytosol. B phosphoglucomutase (EC 5.4.2.6), encoded by WP_008761373.1.